One subsystem of SRR9275195.asm1 (Gibbons-Lab/2021_microbiome_course_data), a genome-scale metabolic model of an organism or community that the file does not name: 18 reactions and 15 genes.
The model file names no subsystems; reactions are grouped by the subsystem or pathway that their identifiers have in BiGG, VMH, KEGG or MetaCyc, so a group may be only a fragment of its pathway.

1. 4-(cytidine 5'-diphospho)-2-C-methyl-D-erythritol kinase
   4-(cytidine 5'-diphospho)-2-C-methyl-D-erythritol + ATP => 2-phospho-4-(cytidine 5'-diphospho)-2-C-methyl-D-erythritol + ADP + H+  (cytosol)
   Genes: k141_21_23

2. Dephospho-CoA kinase
   ATP + Dephospho-CoA => ADP + CoA + H+  (cytosol)
   Genes: k141_45_34

3. GTP cyclohydrolase II
   GTP + 3 H2O => 2 5 Diamino 6 hydroxy 4 5 phosphoribosylamino pyrimidine + Formate + 2 H+ + Diphosphate  (cytosol)

4. ATP:GTP 3'-diphosphotransferase, EC 2.7.6.5
   ATP + GTP => AMP + Guanosine 3'-diphosphate 5'-triphosphate + H+  (cytosol)
   Genes: k141_3_2 or k141_3_36

5. Hydroxymethylpyrimidine kinase (ATP)
   4-Amino-5-hydroxymethyl-2-methylpyrimidine + ATP => 4-Amino-2-methyl-5-phosphomethylpyrimidine + ADP + H+  (cytosol)
   Genes: k141_11_78

6. Lipoate-ATP adenylate transferase
   ATP + H+ + Lipoate => Lipoyl-AMP + Diphosphate  (cytosol)
   Genes: k141_35_48

7. NAD kinase
   ATP + NAD+ => ADP + NADP+ + H+  (cytosol)
   Genes: k141_45_84

8. Pyridoxal kinase
   ATP + Pyridoxal => ADP + Pyridoxal 5'-phosphate + H+  (cytosol)
   Genes: k141_11_78

9. Riboflavin kinase
   ATP + Riboflavin C17H20N4O6 => ADP + FMN C17H19N4O9P + H+  (cytosol)
   Genes: k141_10_30

10. FMN adenylyltransferase
   ATP + FMN C17H19N4O9P + H+ => FAD + Diphosphate  (cytosol)
   Genes: k141_10_30

11. Riboflavin synthase
   4-(1-D-Ribitylamino)-5-aminouracil + 3,4-dihydroxy-2-butanone 4-phosphate => 6,7-Dimethyl-8-(1-D-ribityl)lumazine + 2 H2O + Phosphate  (cytosol)

12. Staphyloferrin A Mediated Iron Acquisition
   Fe2+ + Staphyloferrin A <=> Iron bound extracellular staphyloferrin A  (extracellular space)
   Genes: k141_45_39

13. Staphyloferrin B Mediated Iron Acquisition
   Fe2+ + Staphyloferrin B <=> Iron bound extracellular staphyloferrin B  (extracellular space)
   Genes: k141_45_39

14. Hydrogen peroxide reductase (thioredoxin), EC 1.11.1.15, 1.11.1.16
   Hydrogen peroxide + Reduced thioredoxin => 2 H2O + Oxidized thioredoxin  (cytosol)
   Genes: k141_21_62 or k141_35_56 or k141_6_24 or (k141_21_62 and k141_35_56)

15. Thiazole phosphate synthesis
   ATP + L-Cysteine + 1-deoxy-D-xylulose 5-phosphate + L-Tyrosine => 4-Hydroxy-benzyl alcohol + 4-Methyl-5-(2-phosphoethyl)-thiazole + L-Alanine + AMP + CO2 + H2O + Diphosphate + H+  (cytosol)
   Genes: k141_3_64

16. Glycine-cleavage complex
   GcvH N6-(lipoyl)lysine + Glycine + H+ => CO2 + S-Aminomethyldihydrolipoylprotein (gcvH)  (cytosol)
   Genes: k141_35_52

17. Glycine cleavage complex
   S-Aminomethyldihydrolipoylprotein (gcvH) + 5,6,7,8-Tetrahydrofolate => Dihydrolipolprotein (gcvH) + 5,10-Methylenetetrahydrofolate + Ammonium  (cytosol)
   Genes: k141_35_52

18. Glycine-cleavage complex
   Dihydrolipolprotein (gcvH) + NAD+ <=> GcvH N6-(lipoyl)lysine + H+ + NADH  (cytosol)
   Genes: k141_35_52 and k141_45_116

Subsystem: Cofactor and Prosthetic Group Metabolism